MegaModel for ASV00002 from 166 GCFs (ModelSEED/ProjectNotebooks): Citric Acid Cycle
Organism: an organism or community that the file does not name
5 reactions and 4 genes.
The model file names no subsystems; reactions are grouped by the subsystem or pathway that their identifiers have in BiGG, VMH, KEGG or MetaCyc, so a group may be only a fragment of its pathway.

1. Malate Dehydrogenase, EC 1.1.1.299, 1.1.1.37
   L-malate + NAD+ ⇌ H+ + NADH + Oxaloacetate  (cytosol)
   Genes: 565659.3.2143_38.peg

2. phosphoenolpyruvate carboxykinase, EC 4.1.1.49
   ATP + Oxaloacetate ⇌ ADP + CO2 + Phosphoenolpyruvate  (cytosol)
   Genes: EFAEDRAFT_RS03010

3. succinate dehydrogenase, EC 1.3.5.2
   FAD + Succinate ⇌ FADH2 + Fumarate  (cytosol)
   Genes: EFSG_RS07120

4. fumarate reductase, EC 1.3.99.1
   Fumarate + Menaquinol 8 → Menaquinone 8 + Succinate  (cytosol)
   Genes: unknown genes and EFAEDRAFT_RS03680 and unknown genes

5. fumarate reductase, EC 1.3.99.1
   2-Demethylmenaquinol 8 + Fumarate → 2-Demethylmenaquinone 8 + Succinate  (cytosol)
   Genes: EFAEDRAFT_RS03680 and unknown genes